AGORA 1.03 Pseudomonas nitroreducens HBP1: Ubiquinone and other terpenoid-quinone biosynthesis
Organism: Pseudomonas nitroreducens HBP1
18 reactions and 11 genes.

- 2-Octaprenyl-3-methyl-6-methoxy-1,4-benzoquinone + NADPH + O2 → H2O + NADP+ + 2-Octaprenyl-3-methyl-5-hydroxy-6-methoxy-1,4-benzoquinone in the cytosol. oxidoreductase, encoded by g.214879.CDS.583 or g.214879.CDS.4085.
- S-Adenosyl-L-methionine + 2-Octaprenyl-3-methyl-5-hydroxy-6-methoxy-1,4-benzoquinone ⇌ S-Adenosyl-L-homocysteine + Ubiquinone-8 in the cytosol. 3-demethylubiquinone-9 3-o-methyltransferase, encoded by g.214879.CDS.6842.
- S-Adenosyl-L-homocysteine + H+ + Menaquinone 7 → 2-Demethylmenaquinone 7 + S-Adenosyl-L-methionine in the cytosol. S-adenosylmethione:2-demthylmenaquinone methyltransferase (menaquinone 7), reversed, encoded by unknown gene.
- 2-Demethylmenaquinone 7 + CO2 + NADH + Diphosphate → 1,4-Dihydroxy-2-naphthoate + all-trans-Heptaprenyl diphosphate + NAD+ in the cytosol. 1,4-dihydroxy-2-naphthoate polyprenyltransferase, encoded by unknown gene.
- 1,4-Dihydroxy-2-naphthoate + H+ + all-trans-Octaprenyl diphosphate → 2-Demethylmenaquinol 8 + CO2 + Diphosphate in the cytosol. 1,4-dihydroxy-2-naphthoate octaprenyltransferase (EC 2.5.1.74), encoded by unknown gene.
- 2-Demethylmenaquinone 8 + S-Adenosyl-L-methionine ⇌ S-Adenosyl-L-homocysteine + H+ + Menaquinone 8 in the cytosol. S-adenosylmethione:2-demthylmenaquinone methyltransferase (menaquinone 8), encoded by g.214879.CDS.5954.
- S-Adenosyl-L-methionine + Demethylphylloquinone ⇌ S-Adenosyl-L-homocysteine + H+ + phylloquinone in the cytosol. 2-heptaprenyl-1,4-naphthoquinone methyltransferase (EC 2.1.1.163), encoded by g.214879.CDS.5954.
- 2-Octaprenyl-3-methyl-5-hydroxy-6-methoxy-1,4-benzoquinol + S-Adenosyl-L-methionine → S-Adenosyl-L-homocysteine + H+ + Ubiquinol-8 in the cytosol. 3-Dimethylubiquinonol 3-methyltransferase (EC 2.1.1.64), no gene assigned.
- 2-Octaprenyl-6-hydroxyphenol + S-Adenosyl-L-methionine → 2-Octaprenyl-6-methoxyphenol + S-Adenosyl-L-homocysteine + H+ in the cytosol. 2-octaprenyl-6-hydroxyphenol methylase (EC 2.1.1.222), encoded by g.214879.CDS.6842.
- 2-Octaprenyl-6-methoxyphenol + O2 → 2-Octaprenyl-6-methoxy-1,4-benzoquinone + H2O in the cytosol. 2-octaprenyl-6-methoxyphenol hydroxylase, encoded by g.214879.CDS.3973 or g.214879.CDS.4394.
- 2-Octaprenyl-6-methoxyphenol + 2 ATP + 3 H2O + NAD+ → 2-Octaprenyl-6-methoxy-1,4-benzoquinol + 2 ADP + 3 H+ + NADH + 2 phosphate in the cytosol. 2-octaprenyl-6-methoxyphenol hydroxylase (anaerobic), no gene assigned.
- 2-Octaprenyl-6-methoxy-1,4-benzoquinol + S-Adenosyl-L-methionine → 2-Octaprenyl-3-methyl-6-methoxy- 1,4-benzoquinol + S-Adenosyl-L-homocysteine + H+ in the cytosol. 2-Octaprenyl-6-methoxy-benzoquinol methylase (EC 2.1.1.201), no gene assigned.
- 2-Octaprenyl-3-methyl-6-methoxy- 1,4-benzoquinol + 2 ATP + 3 H2O + NAD+ → 2-Octaprenyl-3-methyl-5-hydroxy-6-methoxy-1,4-benzoquinol + 2 ADP + 3 H+ + NADH + 2 phosphate in the cytosol. 2-Octaprenyl-3-methyl-6-methoxy-1,4-benzoquinol hydroxylase (anaerobic), no gene assigned.
- chorismate → 4-hydroxybenzoate + pyruvate in the cytosol. Chorismate pyruvate lyase (EC 4.1.3.40), encoded by g.214879.CDS.528.
- 4-hydroxybenzoate + all-trans-Octaprenyl diphosphate → 3-Octaprenyl-4-hydroxybenzoate + Diphosphate in the cytosol. Hydroxybenzoate octaprenyltransferase (EC 2.5.1.39), encoded by g.214879.CDS.933.
- 3-Octaprenyl-4-hydroxybenzoate + H+ → 2-Octaprenylphenol + CO2 in the cytosol. Octaprenyl-hydroxybenzoate decarboxylase (EC 4.1.1.98), encoded by g.214879.CDS.4363 or g.214879.CDS.3386.
- 2-Octaprenylphenol + 2 ATP + 3 H2O + NAD+ → 2-Octaprenyl-6-hydroxyphenol + 2 ADP + 3 H+ + NADH + 2 phosphate in the cytosol. 2-Octaprenylphenol hydroxylase (anaerobic), no gene assigned.
- O-Succinylbenzoyl-CoA → CoA + 1,4-Dihydroxy-2-naphthoate in the cytosol. naphthoate synthase (EC 4.1.3.36), encoded by g.214879.CDS.4892.

Genes: g.214879.CDS.583, g.214879.CDS.4085, g.214879.CDS.3973, g.214879.CDS.4394, g.214879.CDS.5954, g.214879.CDS.528, g.214879.CDS.6842, g.214879.CDS.933, g.214879.CDS.4892, g.214879.CDS.4363, g.214879.CDS.3386